Valine, leucine and isoleucine degradation in Yarrowia lipolytica
Subsystem of Genome-scale model of Yarrowia lipolytica W29 (yhong075-sketch/iyali26_gem), a genome-scale metabolic model of Yarrowia lipolytica. It holds 19 reactions and 16 genes.

1. 4-methyl-2-oxopentanoate dehydrogenase (R1968), EC 1.2.1.-, 1.2.4.4, 1.8.1.4, 2.3.1.-
   NAD + CoA + 4-methyl-2-oxopentanoate => NADH + CO2 + 3-methylbutanoyl-CoA  (mitochondria)
   Genes: YALI1_D11159g and YALI1_F07630g and YALI1_D26360g and YALI1_D30866g

2. 3-methylbutanoyl-CoA dehydrogenase; (R1971), EC 1.3.8.4
   FAD + 3-methylbutanoyl-CoA => FADH2 + 3-methylcrotonyl-CoA  (mitochondria)
   Genes: COBRAProtein982

3. 3-methylcrotonyl-CoA carboxylase (R1972), EC 6.4.1.4
   ATP + bicarbonate + 3-methylcrotonyl-CoA + H+_p+1 => phosphate + ADP + 3-methylglutaconyl-CoA  (mitochondria)
   Genes: YALI1_B19217g

4. 3-methylglutaconyl-CoA dehydratase (R1973), EC 4.2.1.18
   H2O + 3-methylglutaconyl-CoA => 3-hydroxy-3-methylglutaryl-CoA  (mitochondria)

5. 3-methyl-2-oxopentanoate dehydrogenase (R1969), EC 1.2.1.-, 1.2.4.4, 1.8.1.4, 2.3.1.-
   NAD + 3-methyl-2-oxobutanoate + CoA => NADH + CO2 + 2-methylpropanoyl-CoA  (mitochondria)
   Genes: YALI1_D11159g and YALI1_F07630g and YALI1_D26360g and YALI1_D30866g

6. (S)3-methyl-2-oxopentanoate dehydrogenase (R1970), EC 1.2.1.-, 1.2.4.4, 1.8.1.4, 2.3.1.-
   NAD + CoA + (S)-3-methyl-2-oxopentanoate + H+_p+1 => NADH + CO2 + (S)-2-methylbutanoyl-CoA  (mitochondria)
   Genes: YALI1_D11159g and YALI1_F07630g and YALI1_D26360g and YALI1_D30866g

7. 2-methylpropanoyl-CoA:(acceptor) 2,3-oxidoreductase (R2117), EC 1.3.8.7, 1.3.8.1, 1.3.8.5, 1.3.99.-
   FAD [cytoplasm] + 2-Methylpropanoyl-CoA [cytoplasm] <=> FADH2 [mitochondria] + 2-Methylprop-2-enoyl-CoA [cytoplasm]
   Genes: YALI1_D19252g

8. (S)-3-Hydroxyisobutyryl-CoA hydro-lyase (R2116), EC 4.2.1.17
   H2O + 2-Methylprop-2-enoyl-CoA => (S)-3-Hydroxyisobutyryl-CoA  (cytoplasm)
   Genes: YALI1_B14044g

9. (S)-3-Hydroxyisobutyryl-CoA hydrolase (R2115), EC 3.1.2.4
   H2O + (S)-3-Hydroxyisobutyryl-CoA => H+_p+1 + CoA + (S)-3-Hydroxyisobutyrate  (cytoplasm)

10. 3-Methylbutanoyl-CoA:(acceptor) 2,3-oxidoreductase (R2082), EC 1.3.8.7, 1.3.8.4, 1.3.99.3, 1.3.99.10
   FAD + 3-Methylbutanoyl-CoA + 4 H+_p+1 => FADH2 + 3-Methylcrotonyl-CoA  (cytoplasm)
   Genes: COBRAProtein1003

11. 3-Hydroxy-2-methylpropanoate:NAD+ oxidoreductase (R2114), EC 1.1.1.31
   NAD + (S)-3-Hydroxyisobutyrate => H+_p+1 + NADH + (S)-Methylmalonate semialdehyde  (cytoplasm)
   Genes: YALI1_F03883g

12. (S)-Methylmalonate semialdehyde:NAD+ oxidoreductase (R2074), EC 1.2.1.3
   H2O + NAD + (S)-Methylmalonate semialdehyde => NADH + Methylmalonate  (cytoplasm)
   Genes: YALI1_B02194g or YALI1_C04093g or COBRAProtein147 or YALI1_F31215g

13. NO NAME (R2076)
   CoA + Methylmalonate => 3 H+_p+1 + H2O + (R)-Methylmalonyl-CoA  (cytoplasm)

14. (R)-Methylmalonyl-CoA CoA-carbonylmutase (R2075), EC 5.4.99.2
   (R)-Methylmalonyl-CoA => Succinyl-CoA  (cytoplasm)

15. (S)3-methyl-2-oxopentanoate (R2281), EC 1.2.4.4, 1.8.1.4, 2.3.1.-
   CoA + (S)-3-methyl-2-oxopentanoate => CO2 + m2057  (cytoplasm)
   Genes: YALI1_D11159g and YALI1_F07630g and YALI1_D26360g and YALI1_D30866g

16. (S)-2-methylbutanoyl-CoA:acceptor 2,3-oxidoreductase (R2282), EC 1.3.8.7, 1.3.8.1, 1.3.8.5
   m2057 <=> m2058  (cytoplasm)
   Genes: YALI1_D19252g

17. (2S,3S)-3-Hydroxy-2-methylbutanoyl-CoA hydro-liase (R2283), EC 4.2.1.17, 4.2.1.150
   H2O + m2058 => m2059  (cytoplasm)
   Genes: COBRAProtein1058

18. (2S,3S)-3-hydroxy-2-methylbutanoyl-CoA:NAD+ oxidoreductase (R2284), EC 1.1.1.35
   NAD + m2059 => NADH + m2060  (cytoplasm)

19. Acetyl-CoA:propanoyl-CoA 2-C-acetyltransferase; 2-methylacetoacetyl-CoA thiolase (R2285), EC 2.3.1.16
   CoA + m2060 => acetyl-CoA + Propanoyl-CoA  (cytoplasm)
   Genes: COBRAProtein1059

Genes: YALI1_D11159g, YALI1_F07630g, YALI1_D26360g, YALI1_D30866g, COBRAProtein982, YALI1_B19217g, YALI1_B02194g, YALI1_C04093g, COBRAProtein147, YALI1_F31215g, COBRAProtein1003, YALI1_F03883g, YALI1_B14044g, YALI1_D19252g, COBRAProtein1058, COBRAProtein1059